Valine, leucine and isoleucine biosynthesis - Limosilactobacillus reuteri I5007
KEGG pathway lrt00290
Organism: Limosilactobacillus reuteri I5007 (Prokaryotes > Bacteria > Bacilli > Limosilactobacillus)
Projected from a reference pathway through KEGG orthologs, so not all of it need apply to this organism.
Class: Metabolism > Amino acid metabolism

Reactions
  Pyruvate => (S)-2-Acetolactate. (S)-2-Acetolactate + CO2 <=> 2 Pyruvate (R00226, EC 2.2.1.6). Catalysed by acetolactate synthase I/II/III large subunit: LRI_1825.
  2-Oxobutanoate => (S)-2-Aceto-2-hydroxybutanoate. Pyruvate + 2-Oxobutanoate <=> (S)-2-Aceto-2-hydroxybutanoate + CO2 (R08648, EC 2.2.1.6). Catalysed by acetolactate synthase I/II/III large subunit: LRI_1825.
